One subsystem of Rectum.out.p_ctg.gfa.seq.fa.len.circular.fa.090 (ParkinsonLab/ChickenGIT_modeling), a genome-scale metabolic model of an organism or community that the file does not name: 17 reactions and 2 genes.

1. Ethanol:NAD+ oxidoreductase, EC 1.1.1.1
   NAD + Ethanol <-> H+ + NADH + Acetaldehyde  (cytosol)
   Genes: Rectum_out_p_ctg_gfa_seq_fa_len_circular_477059_479638

2. Glycerol:NAD+ oxidoreductase, EC 1.1.1.1
   NAD + Glycerol <-> H+ + NADH + D-Glyceraldehyde  (cytosol)
   Genes: Rectum_out_p_ctg_gfa_seq_fa_len_circular_477059_479638

3. Retinol:NAD+ oxidoreductase, EC 1.1.1.1
   NAD + Retinol <-> H+ + NADH + Retinal  (cytosol)
   Genes: Rectum_out_p_ctg_gfa_seq_fa_len_circular_477059_479638

4. Propane-1,3-diol:NAD+ 1-oxidoreductase, EC 1.1.1.1
   H+ + NADH + Propanal <-> NAD + Optal  (cytosol)
   Genes: Rectum_out_p_ctg_gfa_seq_fa_len_circular_477059_479638 or Rectum_out_p_ctg_gfa_seq_fa_len_circular_924873_926033

5. Phenylethylalcohol:NAD+ oxidoreductase, EC 1.1.1.1
   NAD + 2-phenylethanol <-> H+ + NADH + alpha-Tolualdehyde  (cytosol)
   Genes: Rectum_out_p_ctg_gfa_seq_fa_len_circular_477059_479638

6. 4-Hydroxyphenylethanol:NAD+ oxidoreductase, EC 1.1.1.1
   NAD + Tyrosol <-> H+ + NADH + 4-Hydroxyphenylacetaldehyde  (cytosol)
   Genes: Rectum_out_p_ctg_gfa_seq_fa_len_circular_477059_479638

7. rxn03282, EC 1.1.1.1
   NAD + 5beta-Cholestane-3alpha,7alpha,26-triol <-> H+ + NADH + 3alpha,7alpha-Dihydroxy-5beta-cholestan-26-al  (cytosol)
   Genes: Rectum_out_p_ctg_gfa_seq_fa_len_circular_477059_479638

8. 3,4-Dihydroxyphenylethyleneglycol:NAD+ oxidoreductase, EC 1.1.1.1
   NAD + 3,4-Dihydroxyphenylethyleneglycol <-> H+ + NADH + 3,4-Dihydroxymandelaldehyde  (cytosol)
   Genes: Rectum_out_p_ctg_gfa_seq_fa_len_circular_477059_479638

9. 3-Methylbutanol:NAD(P) oxidoreductase, EC 1.1.1.1
   NAD + Isoamyl alcohol <-> H+ + NADH + 3-Methylbutanal  (cytosol)
   Genes: Rectum_out_p_ctg_gfa_seq_fa_len_circular_477059_479638

10. 1-hydroxymethylnaphthalene:NAD+ oxidoreductase, EC 1.1.1.1
   NAD + 1-Naphthalenemethanol <-> H+ + NADH + 1-Naphthaldehyde  (cytosol)
   Genes: Rectum_out_p_ctg_gfa_seq_fa_len_circular_477059_479638

11. (2-naphthyl)methanol:NAD+ oxidoreductase, EC 1.1.1.1
   NAD + (2-Naphthyl)methanol <-> H+ + NADH + 2-Naphthaldehyde  (cytosol)
   Genes: Rectum_out_p_ctg_gfa_seq_fa_len_circular_477059_479638

12. Trichloroethanol:NAD+ oxidoreductase, EC 1.1.1.1
   H+ + NADH + Chloral hydrate -> H2O + NAD + Trichloroethanol  (cytosol)
   Genes: Rectum_out_p_ctg_gfa_seq_fa_len_circular_477059_479638

13. alcophosphamide:NAD+ oxidoreductase, EC 1.1.1.1
   H+ + NADH + Aldophosphamide <-> NAD + Alcophosphamide  (cytosol)
   Genes: Rectum_out_p_ctg_gfa_seq_fa_len_circular_477059_479638

14. 2-phenyl-1,3-propanediol monocarbamate:NAD+ oxidoreductase, EC 1.1.1.1
   NAD + 2-Phenyl-1,3-propanediol monocarbamate <-> H+ + NADH + 3-Carbamoyl-2-phenylpropionaldehyde  (cytosol)
   Genes: Rectum_out_p_ctg_gfa_seq_fa_len_circular_477059_479638

15. 4-hydroxy-5-phenyltetrahydro-1,3-oxazin-2-one:NAD+ oxidoreductase, EC 1.1.1.1
   NAD + 4-Hydroxy-5-phenyltetrahydro-1,3-oxazin-2-one <-> H+ + NADH + 5-Phenyl-1,3-oxazinane-2,4-dione  (cytosol)
   Genes: Rectum_out_p_ctg_gfa_seq_fa_len_circular_477059_479638

16. trans-3-Chloro-2-propene-1-ol:NAD+ oxidoreductase, EC 1.1.1.1
   NAD + trans-3-Chloro-2-propene-1-ol <-> H+ + NADH + 3-Chloroallyl aldehyde  (cytosol)
   Genes: Rectum_out_p_ctg_gfa_seq_fa_len_circular_477059_479638

17. cis-3-Chloro-2-propene-1-ol:NAD+ oxidoreductase, EC 1.1.1.1
   NAD + cis-3-Chloro-2-propene-1-ol <-> H+ + NADH + cis-3-Chloroallyl aldehyde  (cytosol)
   Genes: Rectum_out_p_ctg_gfa_seq_fa_len_circular_477059_479638

Subsystem: butanol and isobutanol biosynthesis (engineered)